488.146 (emmamglass/PATHGENN): Fatty acid biosynthesis
Organism: Neisseria mucosa
40 reactions and 20 genes.
The model file names no subsystems; reactions are grouped by the subsystem or pathway that their identifiers have in BiGG, VMH, KEGG or MetaCyc, so a group may be only a fragment of its pathway.
The model names genes by KEGG entries, such as nfv:FAH67_10870. These are probably homologs, not this organism's own genes.

reaction | equation | compartment | EC | gene rule | PMID
ACCOACr | ATP + Acetyl-CoA + H2CO3 -> Malonyl-CoA + ADP + Phosphate + H+ | cytosol | 6.4.1.2 | nfv:FAH67_10870 or nsf:FAH66_04580 or nsf:FAH66_10240 or nfv:FAH67_02015 | -
FabD | H+ + Malonyl-CoA + ACP <-> CoA + Malonyl-acyl-carrierprotein- | cytosol | 2.3.1.39, 2.3.1.85, 2.3.1.86 | nsf:FAH66_10705 | -
3-oxo-hexanoyl-[acyl-carrier protein] synthase | Butyryl-ACP + Malonyl-acyl-carrierprotein- <-> 3-Oxohexanoyl-[acp] + CO2 + ACP | cytosol | 2.3.1.179, 2.3.1.180, 2.3.1.41 | aok:A3BBH6_12050 or dvn:HQ394_00695 or nfv:FAH67_03270 or nfv:FAH67_05750 or nsf:FAH66_07970 or nsf:FAH66_07560 or mfla:GO485_08230 | -
3-Hydroxyhexanoyl-[Acyl-Carrier Protein] Reductase | D-3-Hydroxyhexanoyl-[acp] + NADP <-> NADPH + 3-Oxohexanoyl-[acp] | cytosol | 1.1.1.100, 2.3.1.85, 2.3.1.86 | nfv:FAH67_11360 or nfv:FAH67_03265 | -
3-oxoacyl-[acyl-carrier-protein] synthase | Myristoyl-ACP + Malonyl-acyl-carrierprotein- <-> 3-oxohexadecanoyl-acp + CO2 + ACP | cytosol | 2.3.1.179, 2.3.1.180, 2.3.1.41 | aok:A3BBH6_12050 or dvn:HQ394_00695 or nfv:FAH67_03270 or nfv:FAH67_05750 or nsf:FAH66_07970 or nsf:FAH66_07560 or mfla:GO485_08230 | -
(3R)-3-Hydroxypalmitoyl-[acyl-carrier-protein]:NADP+ oxidoreductase | R-3-hydroxypalmitoyl-acyl-carrierprotein- + NADP + 2 H+ <-> NADPH + 3-oxohexadecanoyl-acp | cytosol | 1.1.1.100, 2.3.1.85, 2.3.1.86 | nfv:FAH67_11360 or nfv:FAH67_03265 | -
3-oxo-decanoyl-[acyl-carrier protein] synthase | Octanoyl-ACP + Malonyl-acyl-carrierprotein- <-> 3-oxodecanoyl-acp + CO2 + ACP | cytosol | 2.3.1.179, 2.3.1.180, 2.3.1.41 | aok:A3BBH6_12050 or dvn:HQ394_00695 or nfv:FAH67_03270 or nfv:FAH67_05750 or nsf:FAH66_07970 or nsf:FAH66_07560 or mfla:GO485_08230 | -
(3R)-3-Hydroxydecanoyl-[acyl-carrier-protein]:NADP+ oxidoreductase | (R)-3-Hydroxydecanoyl-[acyl-carrier protein] + NADP <-> NADPH + H+ + 3-oxodecanoyl-acp | cytosol | 1.1.1.100, 2.3.1.85, 2.3.1.86 | nfv:FAH67_11360 or nfv:FAH67_03265 | -
Beta-Ketoacyl-Acp Synthetase | Dodecanoyl-ACP + Malonyl-acyl-carrierprotein- <-> 3-oxotetradecanoyl-acp + CO2 + ACP | cytosol | 2.3.1.179, 2.3.1.180, 2.3.1.41 | aok:A3BBH6_12050 or dvn:HQ394_00695 or nfv:FAH67_03270 or nfv:FAH67_05750 or nsf:FAH66_07970 or nsf:FAH66_07560 or mfla:GO485_08230 | -
3-Oxo-Meristoyl-[Acyl-Carrier Protein] Reductase | NADP + HMA <-> NADPH + 3-oxotetradecanoyl-acp | cytosol | 1.1.1.100, 2.3.1.85, 2.3.1.86 | nfv:FAH67_11360 or nfv:FAH67_03265 | -
3-oxo-octanoyl-[acyl-carrier protein] synthase | Hexanoyl-ACP + H+ + Malonyl-acyl-carrierprotein- <-> 3-oxooctanoyl-acp + CO2 + ACP | cytosol | 2.3.1.179, 2.3.1.180, 2.3.1.41 | aok:A3BBH6_12050 or dvn:HQ394_00695 or nfv:FAH67_03270 or nfv:FAH67_05750 or nsf:FAH66_07970 or nsf:FAH66_07560 or mfla:GO485_08230 | -
(3R)-3-Hydroxyoctanoyl-[acyl-carrier-protein]:NADP+ oxidoreductase | (R)-3-Hydroxyoctanoyl-[acyl-carrier protein] + NADP <-> NADPH + H+ + 3-oxooctanoyl-acp | cytosol | 1.1.1.100, 2.3.1.85, 2.3.1.86 | nfv:FAH67_11360 or nfv:FAH67_03265 | -
Acetoacetyl-[Acyl-Carrier Protein] Synthase | Acetyl-ACP + Malonyl-acyl-carrierprotein- <-> Acetoacetyl-ACP + CO2 + ACP | cytosol | 2.3.1.179, 2.3.1.180, 2.3.1.41 | aok:A3BBH6_12050 or dvn:HQ394_00695 or nfv:FAH67_03270 or nfv:FAH67_05750 or nsf:FAH66_07970 or nsf:FAH66_07560 or mfla:GO485_08230 | -
(3R)-3-Hydroxybutanoyl-[acyl-carrier protein]:NADP+ oxidoreductase | (R)-3-Hydroxybutanoyl-[acyl-carrier protein] + NADP <-> NADPH + Acetoacetyl-ACP | cytosol | 1.1.1.100, 2.3.1.85, 2.3.1.86 | nfv:FAH67_11360 or nfv:FAH67_03265 | -
3-oxo-dodecanoyl-[acyl-carrier protein] synthase | Decanoyl-ACP + Malonyl-acyl-carrierprotein- <-> 3-oxododecanoyl-acp + CO2 + ACP | cytosol | 2.3.1.179, 2.3.1.180, 2.3.1.41 | aok:A3BBH6_12050 or dvn:HQ394_00695 or nfv:FAH67_03270 or nfv:FAH67_05750 or nsf:FAH66_07970 or nsf:FAH66_07560 or mfla:GO485_08230 | -
3-Oxo-Dodecanoyl-[Acyl-Carrier Protein] Reductase | D-3-Hydroxydodecanoyl-[acp] + NADP <-> NADPH + 3-oxododecanoyl-acp | cytosol | 1.1.1.100, 2.3.1.85, 2.3.1.86 | nfv:FAH67_11360 or nfv:FAH67_03265 | -
3-Oxoacyl-[Acyl-Carrier-Protein] Synthase Homolog | hexadecanoyl-acp + H+ + Malonyl-acyl-carrierprotein- <-> 3-Oxostearoyl-[acp] + CO2 + ACP | cytosol | 2.3.1.-, 2.3.1.179, 2.3.1.41 | aok:A3BBH6_12050 or dvn:HQ394_00695 or nfv:FAH67_03270 or nfv:FAH67_05750 or nsf:FAH66_07970 or nsf:FAH66_07560 or mfla:GO485_08230 | -
acetyl-CoA:[acyl-carrier-protein] S-acetyltransferase | Acetyl-CoA + ACP -> CoA + Acetyl-ACP | cytosol | 2.3.1.179, 2.3.1.180, 2.3.1.38 | - | -
Fatty-Acid Synthase | (R)-3-Hydroxyoctanoyl-[acyl-carrier protein] <-> (2E)-Octenoyl-[acp] + H2O | cytosol | 2.3.1.85, 2.3.1.86, 4.2.1.58 | nsf:FAH66_09730 or rgl:CS053_06415 | -
Enoyl-[Acyl-Carrier-Protein] Reductase (Nadph) (N-C8:0) | NADPH + H+ + (2E)-Octenoyl-[acp] <-> NADP + Octanoyl-ACP | cytosol | 1.3.1.10, 1.3.1.39, 2.3.1.85 | nfv:FAH67_09190 | -
Trans Oct-2-Enoyl-[Acp] Reductase | NAD + Octanoyl-ACP <-> NADH + H+ + (2E)-Octenoyl-[acp] | cytosol | 1.3.1.9, 2.3.1.86 | nfv:FAH67_09190 | -
Fatty-Acid Synthase | D-3-Hydroxyhexanoyl-[acp] <-> (2E)-Hexenoyl-[acp] + H2O | cytosol | 2.3.1.85, 2.3.1.86, 4.2.1.58 | nsf:FAH66_09730 or rgl:CS053_06415 | -
Enoyl-[Acyl-Carrier-Protein] Reductase (Nadph) (N-C6:0) | NADPH + H+ + (2E)-Hexenoyl-[acp] <-> NADP + Hexanoyl-ACP | cytosol | 1.3.1.10, 1.3.1.39, 2.3.1.85 | nfv:FAH67_09190 | -
Trans Hex-2-Enoyl-[Acp]-Reductase | NAD + Hexanoyl-ACP <-> NADH + H+ + (2E)-Hexenoyl-[acp] | cytosol | 1.3.1.9, 2.3.1.86 | nfv:FAH67_09190 | -
Fatty-Acid Synthase | (R)-3-Hydroxydecanoyl-[acyl-carrier protein] <-> (2E)-Decenoyl-[acp] + H2O + H+ | cytosol | 2.3.1.85, 2.3.1.86, 4.2.1.58 | nsf:FAH66_09730 or rgl:CS053_06415 | -
2enoyl-acp reductase (c10:0) | NAD + Decanoyl-ACP <-> NADH + 2 H+ + (2E)-Decenoyl-[acp] | cytosol | 1.3.1.9, 2.3.1.86 | nfv:FAH67_09190 | -
Enoyl-[Acyl-Carrier-Protein] Reductase (Nadph) (N-C10:0) | NADPH + 2 H+ + (2E)-Decenoyl-[acp] <-> NADP + Decanoyl-ACP | cytosol | 1.3.1.10, 2.3.1.85 | nfv:FAH67_09190 | -
Crotonoyl-[Acyl-Carrier-Protein] Hydratase | (R)-3-Hydroxybutanoyl-[acyl-carrier protein] <-> But-2-enoyl-[acyl-carrier protein] + H2O | cytosol | 4.2.1.58 | nsf:FAH66_09730 or rgl:CS053_06415 | -
2enoyl-acp reductase (c4:0) | NAD + Butyryl-ACP <-> NADH + 2 H+ + But-2-enoyl-[acyl-carrier protein] | cytosol | 1.3.1.9, 2.3.1.86 | nfv:FAH67_09190 | -
Enoyl-[Acyl-Carrier-Protein] Reductase (Nadph) (N-C4:0) | NADPH + 2 H+ + But-2-enoyl-[acyl-carrier protein] <-> NADP + Butyryl-ACP | cytosol | 1.3.1.10 | nfv:FAH67_09190 | -
Fatty-Acid Synthase | D-3-Hydroxydodecanoyl-[acp] <-> (2E)-Dodecenoyl-[acp] + H2O | cytosol | 2.3.1.85, 2.3.1.86, 4.2.1.58 | nsf:FAH66_09730 or rgl:CS053_06415 | -
Trans Dodec-2-Enoyl-[Acp] Reductase | NAD + Dodecanoyl-ACP <-> NADH + 2 H+ + (2E)-Dodecenoyl-[acp] | cytosol | 1.3.1.9, 2.3.1.86 | nfv:FAH67_09190 | -
Enoyl-[Acyl-Carrier-Protein] Reductase (Nadph) (N-C12:0) | NADPH + 2 H+ + (2E)-Dodecenoyl-[acp] <-> NADP + Dodecanoyl-ACP | cytosol | 1.3.1.10, 1.3.1.39, 2.3.1.85 | nfv:FAH67_09190 | -
Fatty-Acid Synthase | HMA <-> (2E)-Tetradecenoyl-[acp] + H2O | cytosol | 2.3.1.85, 2.3.1.86, 4.2.1.59 | nsf:FAH66_09730 or rgl:CS053_06415 | -
C-acyltransferase(decarboxylating, oxoacyl- and enoyl-reducing) | NAD + Myristoyl-ACP <-> NADH + 2 H+ + (2E)-Tetradecenoyl-[acp] | cytosol | 1.3.1.9, 2.3.1.86 | nfv:FAH67_09190 | -
C-acyltransferase(decarboxylating, oxoacyl- and enoyl-reducing and | NADP + Myristoyl-ACP <-> NADPH + 2 H+ + (2E)-Tetradecenoyl-[acp] | cytosol | 1.3.1.10, 2.3.1.85 | nfv:FAH67_09190 | -
Fatty-Acid Synthase | 2 H+ + R-3-hydroxypalmitoyl-acyl-carrierprotein- <-> (2E)-Hexadecenoyl-[acp] + H2O | cytosol | 2.3.1.85, 2.3.1.86, 4.2.1.61 | nsf:FAH66_09730 or rgl:CS053_06415 | -
Hexadecanoyl-[Acyl-Carrier Protein:Malonyl-Coa | NADPH + H+ + (2E)-Hexadecenoyl-[acp] <-> NADP + hexadecanoyl-acp | cytosol | 1.3.1.10, 2.3.1.85 | nfv:FAH67_09190 | -
2enoyl-acp reductase (c16:0) | NAD + hexadecanoyl-acp <-> NADH + H+ + (2E)-Hexadecenoyl-[acp] | cytosol | 1.3.1.9, 2.3.1.86 | nfv:FAH67_09190 | -
Acyl-Coenzyme A Ligase | Palmitate + ATP + CoA -> Palmitoyl-CoA + PPi + AMP + H+ | cytosol | 6.2.1.3 | nsf:FAH66_02035 or nsf:FAH66_02390 or aba:Acid345_2858 | -

Genes: aok:A3BBH6_12050, dvn:HQ394_00695, nfv:FAH67_03270, nfv:FAH67_05750, nsf:FAH66_07970, nsf:FAH66_07560, mfla:GO485_08230, nfv:FAH67_10870, nsf:FAH66_04580, nsf:FAH66_10240, nfv:FAH67_02015, nfv:FAH67_11360, nfv:FAH67_03265, nsf:FAH66_09730, rgl:CS053_06415, nfv:FAH67_09190, nsf:FAH66_10705, nsf:FAH66_02035, nsf:FAH66_02390, aba:Acid345_2858